One subsystem of Path2Models BMID000000141349, a genome-scale metabolic model of Clostridium acetobutylicum DSM 1731: 14 reactions and 25 genes.
The model assigns no subsystems; reactions are grouped by the KEGG pathway of their KEGG reaction, so a group may be only a fragment of its pathway. Arrows are two-way because the pipeline did not curate directions.

1. L-Glutamate:ammonia ligase (ADP-forming), EC 6.3.1.2
   H(+) + L-glutamine zwitterion + ADP + phosphate <=> NH4(+) + ATP + L-glutamate  (intracellular)
   Genes: SMB_RS13540 [SMB_G2693] or MetaCyc_GIVN_2736_MONOMER

2. L-Glutamate:NADP+ oxidoreductase (transaminating), EC 1.4.1.13
   H(+) + 2-oxoglutarate + L-glutamine zwitterion + NADPH <=> NADP(+) + 2 L-glutamate  (intracellular)
   Genes: SMB_RS04055 [SMB_G0780] or SMB_RS08630 [SMB_G1699] or gdhA [SMB_G0753] or SMB_RS05265 [SMB_G1018] or SMB_RS09350 [SMB_G1844] or SMB_RS14510 [SMB_G2868] or asnB [SMB_G2276] or SMB_RS11505 [SMB_G2282] or MetaCyc_GIVN_1741_MONOMER

3. L-glutamate:NAD+ oxidoreductase (transaminating), EC 1.4.1.14
   H(+) + NADH(2-) + 2-oxoglutarate + L-glutamine zwitterion <=> NAD(+) + 2 L-glutamate  (intracellular)
   Genes: SMB_RS04055 [SMB_G0780] or SMB_RS08630 [SMB_G1699] or gdhA [SMB_G0753] or SMB_RS05265 [SMB_G1018] or SMB_RS09350 [SMB_G1844] or SMB_RS14510 [SMB_G2868] or asnB [SMB_G2276] or SMB_RS11505 [SMB_G2282] or MetaCyc_GIVN_1740_MONOMER

4. L-Glutamate:NADP+ oxidoreductase (deaminating), EC 1.4.1.13, 1.4.1.2, 1.4.1.3, 1.4.1.4
   H2O + NADP(+) + L-glutamate <=> H(+) + NH4(+) + 2-oxoglutarate + NADPH  (intracellular)
   Genes: gdhA [SMB_G0753] or SMB_RS04055 [SMB_G0780] or SMB_RS05265 [SMB_G1018] or SMB_RS08630 [SMB_G1699] or SMB_RS09350 [SMB_G1844] or SMB_RS14510 [SMB_G2868] or MetaCyc_GIVN_793_MONOMER or MetaCyc_GIVN_1741_MONOMER

5. L-glutamate:NAD+ oxidoreductase (deaminating), EC 1.4.1.2, 1.4.1.3, 1.4.1.4
   H2O + NAD(+) + L-glutamate <=> H(+) + NADH(2-) + NH4(+) + 2-oxoglutarate  (intracellular)
   Genes: gdhA [SMB_G0753] or SMB_RS04055 [SMB_G0780] or SMB_RS05265 [SMB_G1018] or SMB_RS08630 [SMB_G1699] or SMB_RS09350 [SMB_G1844] or SMB_RS14510 [SMB_G2868] or MetaCyc_GIVN_793_MONOMER

6. NIRBD-RXN.c, EC 1.6.6.-, 1.7.1.4
   5 H(+) + 3 NADH(2-) + nitrite <=> NH4(+) + 2 H2O + 3 NAD(+)  (intracellular)
   Genes: SMB_RS00515 [SMB_G0095]

7. ammonia:NAD+ oxidoreductase, EC 1.7.1.10, 1.7.99.1
   2 H(+) + NADH(2-) + hydroxylamine <=> NH4(+) + H2O + NAD(+)  (intracellular)
   Genes: MetaCyc_GIVN_2851_MONOMER or MetaCyc_GIVN_3549_MONOMER

8. Ammonia:ferredoxin oxidoreductase, EC 1.7.7.1
   7 H(+) + nitrite + 6 reduced ferredoxin <=> NH4(+) + 6 oxidized ferredoxin + 2 H2O  (intracellular)
   Genes: SMB_RS00515 [SMB_G0095] or MetaCyc_GIVN_104_MONOMER

9. reduced ferredoxin:dinitrogen oxidoreductase (ATP-hydrolysing), EC 1.18.6.1
   8 H(+) + 8 reduced ferredoxin + 16 H2O + 16 ATP + dinitrogen <=> 2 NH4(+) + 8 oxidized ferredoxin + 16 ADP + 16 phosphate + H2  (intracellular)
   Genes: nifH [SMB_G0258] or nifD [SMB_G0261] or nifK [SMB_G0262]

10. Reduced flavodoxin:dinitrogen oxidoreductase (ATP-hydrolysing), EC 1.19.6.1
   H2O + ATP + 6 a reduced flavodoxin + dinitrogen <=> 2 NH4(+) + 6 an oxidized flavodoxin + ADP + phosphate  (intracellular)
   Genes: nifH [SMB_G0258] or nifD [SMB_G0261] or nifK [SMB_G0262]

11. Nitrite reductase (NAD(P)H), EC 1.7.1.4
   5 H(+) + nitrite + 3 NADPH <=> NH4(+) + 2 H2O + 3 NADP(+)  (intracellular)
   Genes: SMB_RS00515 [SMB_G0095]

12. ammonia:ferricytochrome-c oxidoreductase, EC 1.7.2.2
   6 H(+) + nitrite + 6 ferrocytochrome c <=> NH4(+) + 2 H2O + 6 ferricytochrome c  (intracellular)
   Genes: SMB_RS00515 [SMB_G0095]

13. Carbon-dioxide:ammonia ligase (ADP-forming,carbamate-phosphorylating), EC 6.3.4.16
   3 H(+) + carbamoyl phosphate(2-) + 2 ADP + phosphate <=> CO(2) + NH4(+) + H2O + 2 ATP  (intracellular)
   Genes: MetaCyc_GIVN_2722_MONOMER or MetaCyc_GIVN_2723_MONOMER

14. carbonate hydro-lyase (carbon-dioxide-forming), EC 1.6.5.4, 4.2.1.1
   H(+) + bicarbonate <=> CO(2) + H2O  (intracellular)
   Genes: SMB_RS12680 [SMB_G2517] or MetaCyc_GIVN_1110_MONOMER or MetaCyc_GIVN_2559_MONOMER

Subsystem: Nitrogen metabolism